One subsystem of AGORA2 Escherichia coli KTE36, a genome-scale metabolic model of Escherichia coli KTE36, version 2.01: 1154 reactions (part 4 of 6).

reaction | equation | compartment | EC | gene rule | PMID
glycine betaine diffusion extracellular to periplasm | glycine betaine [extracellular space] <-> glycine betaine [periplasm] | several | - | - | -
Glycine betaine transport via ABC system, periplasmatic | ATP [cytosol] + glycine betaine [periplasm] + Water [cytosol] -> ADP [cytosol] + glycine betaine [cytosol] + proton [cytosol] + hydrogenphosphate [cytosol] | several | - | - | -
Glycine betaine transport via proton symport, reversible, periplasmatic | glycine betaine [periplasm] + proton [periplasm] <-> glycine betaine [cytosol] + proton [cytosol] | several | - | - | -
Glycerol 3-phosphate diffusion extracellular to periplasm | Glycerol 3-phosphate [extracellular space] <-> Glycerol 3-phosphate [periplasm] | several | - | - | -
sn-Glycerol 3-phosphate transport via ABC system, periplasmatic | ATP [cytosol] + Glycerol 3-phosphate [periplasm] + Water [cytosol] -> ADP [cytosol] + Glycerol 3-phosphate [cytosol] + proton [cytosol] + hydrogenphosphate [cytosol] | several | 3.6.3.20 | - | -
glycerol-3-phosphate transport in via proton symport irreversible, periplasmatic | Glycerol 3-phosphate [periplasm] + proton [periplasm] -> Glycerol 3-phosphate [cytosol] + proton [cytosol] | several | - | - | -
Gly-Cys diffusion extracellular to periplasm | Gly-Cys [extracellular space] <-> Gly-Cys [periplasm] | several | - | - | -
Gly-Cys ABC transporter, periplasmatic | ATP [cytosol] + Gly-Cys [periplasm] + Water [cytosol] -> ADP [cytosol] + Gly-Cys [cytosol] + proton [cytosol] + hydrogenphosphate [cytosol] | several | - | - | -
Glycerol diffusion extracellular to periplasm | Glycerol [extracellular space] <-> Glycerol [periplasm] | several | - | - | -
Glycerol Transport via Channel, periplasmatic | Glycerol [cytosol] <-> Glycerol [periplasm] | several | - | - | -
Glycyl-L-glutamine diffusion extracellular to periplasm | Glycyl-L-glutamine [extracellular space] <-> Glycyl-L-glutamine [periplasm] | several | - | - | -
Glycyl-L-glutamine transport via ABC system, periplasmatic | ATP [cytosol] + Glycyl-L-glutamine [periplasm] + Water [cytosol] -> ADP [cytosol] + Glycyl-L-glutamine [cytosol] + proton [cytosol] + hydrogenphosphate [cytosol] | several | - | - | -
Glycyl-L-glutamate diffusion extracellular to periplasm | Glycyl-L-glutamate [extracellular space] <-> Glycyl-L-glutamate [periplasm] | several | - | - | -
Glycyl-L-glutamate transport via ABC system, periplasmatic | ATP [cytosol] + Glycyl-L-glutamate [periplasm] + Water [cytosol] -> ADP [cytosol] + Glycyl-L-glutamate [cytosol] + proton [cytosol] + hydrogenphosphate [cytosol] | several | - | - | -
Glycylleucine diffusion extracellular to periplasm | Glycylleucine [extracellular space] <-> Glycylleucine [periplasm] | several | - | - | -
Transport of Glycylleucine by the Apical Pept1 Amino Acid Transporters, periplasmatic | Glycylleucine [periplasm] + proton [periplasm] -> Glycylleucine [cytosol] + proton [cytosol] | several | - | - | -
Glycyl-L-methionine diffusion extracellular to periplasm | Glycyl-L-methionine [extracellular space] <-> Glycyl-L-methionine [periplasm] | several | - | - | -
Glycyl-L-methionine transport via ABC system, periplasmatic | ATP [cytosol] + Glycyl-L-methionine [periplasm] + Water [cytosol] -> ADP [cytosol] + Glycyl-L-methionine [cytosol] + proton [cytosol] + hydrogenphosphate [cytosol] | several | - | - | -
Glycylphenylalanine diffusion extracellular to periplasm | Glycylphenylalanine [extracellular space] <-> Glycylphenylalanine [periplasm] | several | - | - | -
Glycyl-L-phenylalanine transport via ABC system, periplasmatic | ATP [cytosol] + Glycylphenylalanine [periplasm] + Water [cytosol] -> ADP [cytosol] + Glycylphenylalanine [cytosol] + proton [cytosol] + hydrogenphosphate [cytosol] | several | - | - | -
Glycylproline diffusion extracellular to periplasm | Glycylproline [extracellular space] <-> Glycylproline [periplasm] | several | - | - | -
Glycyl-L-proline transport via ABC system, periplasmatic | ATP [cytosol] + Glycylproline [periplasm] + Water [cytosol] -> ADP [cytosol] + Glycylproline [cytosol] + proton [cytosol] + hydrogenphosphate [cytosol] | several | - | - | -
Glycyl-L-tyrosine diffusion extracellular to periplasm | Glycyl-L-tyrosine [extracellular space] <-> Glycyl-L-tyrosine [periplasm] | several | - | - | -
Glycyl-L-tyrosine transport via ABC system, periplasmatic | ATP [cytosol] + Glycyl-L-tyrosine [periplasm] + Water [cytosol] -> ADP [cytosol] + Glycyl-L-tyrosine [cytosol] + proton [cytosol] + hydrogenphosphate [cytosol] | several | - | - | -
Glycine diffusion extracellular to periplasm | Glycine [extracellular space] <-> Glycine [periplasm] | several | - | - | -
Glycine Reversible Transport via Proton Symport, periplasmatic | Glycine [periplasm] + proton [periplasm] <-> Glycine [cytosol] + proton [cytosol] | several | - | - | -
Gemfibrozil 1-O-Beta-Glucuronide diffusion extracellular to periplasm | Gemfibrozil 1-O-Beta-Glucuronide [extracellular space] <-> Gemfibrozil 1-O-Beta-Glucuronide [periplasm] | several | - | - | -
Glucuronate transport in via proton symport Gemfibrozil 1-O-Beta-Glucuronide, periplasmatic | Gemfibrozil 1-O-Beta-Glucuronide [periplasm] + proton [periplasm] -> Gemfibrozil 1-O-Beta-Glucuronide [cytosol] + proton [cytosol] | several | - | - | -
M3 Glucuronide diffusion extracellular to periplasm | M3 Glucuronide [extracellular space] <-> M3 Glucuronide [periplasm] | several | - | - | -
Glucuronate transport in via proton symport M3 Glucuronide, periplasmatic | M3 Glucuronide [periplasm] + proton [periplasm] -> M3 Glucuronide [cytosol] + proton [cytosol] | several | - | - | -
beta-glucuronidase reaction product export Gemfibrozil M3 (Benzoic Acid Metabolite), periplasmatic | Gemfibrozil M3 (Benzoic Acid Metabolite) [cytosol] -> Gemfibrozil M3 (Benzoic Acid Metabolite) [periplasm] | several | - | - | -
Gemfibrozil M3 (Benzoic Acid Metabolite) diffusion extracellular to periplasm | Gemfibrozil M3 (Benzoic Acid Metabolite) [extracellular space] <-> Gemfibrozil M3 (Benzoic Acid Metabolite) [periplasm] | several | - | - | -
M2 Glucuronide diffusion extracellular to periplasm | M2 Glucuronide [extracellular space] <-> M2 Glucuronide [periplasm] | several | - | - | -
Glucuronate transport in via proton symport M2 Glucuronide, periplasmatic | M2 Glucuronide [periplasm] + proton [periplasm] -> M2 Glucuronide [cytosol] + proton [cytosol] | several | - | - | -
beta-glucuronidase reaction product export Gemfibrozil M2 (Benzyl Alcohol Metabolite), periplasmatic | Gemfibrozil M2 (Benzyl Alcohol Metabolite) [cytosol] -> Gemfibrozil M2 (Benzyl Alcohol Metabolite) [periplasm] | several | - | - | -
Gemfibrozil M2 (Benzyl Alcohol Metabolite) diffusion extracellular to periplasm | Gemfibrozil M2 (Benzyl Alcohol Metabolite) [extracellular space] <-> Gemfibrozil M2 (Benzyl Alcohol Metabolite) [periplasm] | several | - | - | -
M1 Glucuronide diffusion extracellular to periplasm | M1 Glucuronide [extracellular space] <-> M1 Glucuronide [periplasm] | several | - | - | -
Glucuronate transport in via proton symport M1 Glucuronide, periplasmatic | M1 Glucuronide [periplasm] + proton [periplasm] -> M1 Glucuronide [cytosol] + proton [cytosol] | several | - | - | -
beta-glucuronidase reaction product export Gemfibrozil M1 (4-Ring Hydroxylated Metabolite), periplasmatic | Gemfibrozil M1 (4-Ring Hydroxylated Metabolite) [cytosol] -> Gemfibrozil M1 (4-Ring Hydroxylated Metabolite) [periplasm] | several | - | - | -
Gemfibrozil M1 (4-Ring Hydroxylated Metabolite) diffusion extracellular to periplasm | Gemfibrozil M1 (4-Ring Hydroxylated Metabolite) [extracellular space] <-> Gemfibrozil M1 (4-Ring Hydroxylated Metabolite) [periplasm] | several | - | - | -
beta-glucuronidase reaction product export Gemfibrozil, periplasmatic | Gemfibrozil [cytosol] -> Gemfibrozil [periplasm] | several | - | - | -
Gemfibrozil diffusion extracellular to periplasm | Gemfibrozil [extracellular space] <-> Gemfibrozil [periplasm] | several | - | - | -
Guanosine diffusion extracellular to periplasm | Guanosine [extracellular space] <-> Guanosine [periplasm] | several | - | - | -
Guanosine Transport in via Proton Symport Reversible, periplasmatic | Guanosine [periplasm] + proton [periplasm] <-> Guanosine [cytosol] + proton [cytosol] | several | - | - | -
glucuronide-thiomethyl-acetaminophen conjugate diffusion extracellular to periplasm | glucuronide-thiomethyl-acetaminophen conjugate [extracellular space] <-> glucuronide-thiomethyl-acetaminophen conjugate [periplasm] | several | - | - | -
Glucuronate transport in via proton symport glucuronide-thiomethyl-acetaminophen conjugate, periplasmatic | glucuronide-thiomethyl-acetaminophen conjugate [periplasm] + proton [periplasm] -> glucuronide-thiomethyl-acetaminophen conjugate [cytosol] + proton [cytosol] | several | - | - | -
Water diffusion extracellular to periplasm | Water [extracellular space] <-> Water [periplasm] | several | - | - | -
H2O Transport via Diffusion, periplasmatic | Water [periplasm] <-> Water [cytosol] | several | - | - | -
hydrogen transport, periplasmatic | Hydrogen [cytosol] <-> Hydrogen [periplasm] | several | - | - | -
Hydrogen diffusion extracellular to periplasm | Hydrogen [extracellular space] <-> Hydrogen [periplasm] | several | - | - | -
Hexadecanoate (n-C16:0) diffusion extracellular to periplasm | Hexadecanoate (n-C16:0) [extracellular space] <-> Hexadecanoate (n-C16:0) [periplasm] | several | - | - | -
Hexadecanoate transport via proton symport, periplasmatic | proton [periplasm] + Hexadecanoate (n-C16:0) [periplasm] -> proton [cytosol] + Hexadecanoate (n-C16:0) [cytosol] | several | - | - | -
hexanesulfonate diffusion extracellular to periplasm | hexanesulfonate [extracellular space] <-> hexanesulfonate [periplasm] | several | - | - | -
hexanesulfonate transport via ABC system, periplasmatic | ATP [cytosol] + Water [cytosol] + hexanesulfonate [periplasm] -> ADP [cytosol] + proton [cytosol] + hexanesulfonate [cytosol] + hydrogenphosphate [cytosol] | several | - | - | -
Mercury (Hg+2) ABC transporter, periplasmatic | ATP [cytosol] + Water [cytosol] + Hg2+ [cytosol] -> ADP [cytosol] + proton [cytosol] + Hg2+ [periplasm] + hydrogenphosphate [cytosol] | several | - | - | -
Hg2+ diffusion extracellular to periplasm | Hg2+ [extracellular space] <-> Hg2+ [periplasm] | several | - | - | -
L-histidine diffusion extracellular to periplasm | L-histidine [extracellular space] <-> L-histidine [periplasm] | several | - | - | -
Transport of L-Histidine by Y+ Transporter, periplasmatic | L-histidine [cytosol] <-> L-histidine [periplasm] | several | - | - | -
L-histidine transport via ABC system, periplasmatic | ATP [cytosol] + Water [cytosol] + L-histidine [periplasm] -> ADP [cytosol] + proton [cytosol] + L-histidine [cytosol] + hydrogenphosphate [cytosol] | several | 3.6.3.21 | - | -
L histidine transport in via proton symport, periplasmatic | proton [periplasm] + L-histidine [periplasm] -> proton [cytosol] + L-histidine [cytosol] | several | - | - | -
Hesperetin 3,7-Diglucuronide diffusion extracellular to periplasm | Hesperetin 3,7-Diglucuronide [extracellular space] <-> Hesperetin 3,7-Diglucuronide [periplasm] | several | - | - | -
Glucuronate transport in via proton symport Hesperetin 3 7-Diglucuronide, periplasmatic | proton [periplasm] + Hesperetin 3,7-Diglucuronide [periplasm] -> proton [cytosol] + Hesperetin 3,7-Diglucuronide [cytosol] | several | - | - | -
Hesperetin 3-O-Glucuronide 7-Sulfate diffusion extracellular to periplasm | Hesperetin 3-O-Glucuronide 7-Sulfate [extracellular space] <-> Hesperetin 3-O-Glucuronide 7-Sulfate [periplasm] | several | - | - | -
Glucuronate transport in via proton symport Hesperetin 3-O-Glucuronide 7-Sulfate, periplasmatic | proton [periplasm] + Hesperetin 3-O-Glucuronide 7-Sulfate [periplasm] -> proton [cytosol] + Hesperetin 3-O-Glucuronide 7-Sulfate [cytosol] | several | - | - | -
Hesperetin 3-O-Glucuronide (Aglycone Of Hesperidin) diffusion extracellular to periplasm | Hesperetin 3-O-Glucuronide (Aglycone Of Hesperidin) [extracellular space] <-> Hesperetin 3-O-Glucuronide (Aglycone Of Hesperidin) [periplasm] | several | - | - | -
Glucuronate transport in via proton symport Hesperetin 3-O-Glucuronide (Aglycone Of Hesperidin), periplasmatic | proton [periplasm] + Hesperetin 3-O-Glucuronide (Aglycone Of Hesperidin) [periplasm] -> proton [cytosol] + Hesperetin 3-O-Glucuronide (Aglycone Of Hesperidin) [cytosol] | several | - | - | -
beta-glucuronidase reaction product export Hesperetin 3-O-Glucuronide (Aglycone Of Hesperidin), periplasmatic | Hesperetin 3-O-Glucuronide (Aglycone Of Hesperidin) [cytosol] -> Hesperetin 3-O-Glucuronide (Aglycone Of Hesperidin) [periplasm] | several | - | - | -
beta-glucuronidase reaction product export Hesperetin 3-O-Sulfate, periplasmatic | Hesperetin 3-O-Sulfate [cytosol] -> Hesperetin 3-O-Sulfate [periplasm] | several | - | - | -
Hesperetin 3-O-Sulfate diffusion extracellular to periplasm | Hesperetin 3-O-Sulfate [extracellular space] <-> Hesperetin 3-O-Sulfate [periplasm] | several | - | - | -
Hesperetin 7-O-Glucuronide 3-Sulfate diffusion extracellular to periplasm | Hesperetin 7-O-Glucuronide 3-Sulfate [extracellular space] <-> Hesperetin 7-O-Glucuronide 3-Sulfate [periplasm] | several | - | - | -
Glucuronate transport in via proton symport Hesperetin 7-O-Glucuronide 3-Sulfate, periplasmatic | proton [periplasm] + Hesperetin 7-O-Glucuronide 3-Sulfate [periplasm] -> proton [cytosol] + Hesperetin 7-O-Glucuronide 3-Sulfate [cytosol] | several | - | - | -
Hesperetin 7-O-Glucuronide (Aglycone Of Hesperidin) diffusion extracellular to periplasm | Hesperetin 7-O-Glucuronide (Aglycone Of Hesperidin) [extracellular space] <-> Hesperetin 7-O-Glucuronide (Aglycone Of Hesperidin) [periplasm] | several | - | - | -
Glucuronate transport in via proton symport Hesperetin 7-O-Glucuronide (Aglycone Of Hesperidin), periplasmatic | proton [periplasm] + Hesperetin 7-O-Glucuronide (Aglycone Of Hesperidin) [periplasm] -> proton [cytosol] + Hesperetin 7-O-Glucuronide (Aglycone Of Hesperidin) [cytosol] | several | - | - | -
beta-glucuronidase reaction product export Hesperetin 7-O-Glucuronide (Aglycone Of Hesperidin), periplasmatic | Hesperetin 7-O-Glucuronide (Aglycone Of Hesperidin) [cytosol] -> Hesperetin 7-O-Glucuronide (Aglycone Of Hesperidin) [periplasm] | several | - | - | -
beta-glucuronidase reaction product export Hesperetin 7-O-Sulfate, periplasmatic | Hesperetin 7-O-Sulfate [cytosol] -> Hesperetin 7-O-Sulfate [periplasm] | several | - | - | -
Hesperetin 7-O-Sulfate diffusion extracellular to periplasm | Hesperetin 7-O-Sulfate [extracellular space] <-> Hesperetin 7-O-Sulfate [periplasm] | several | - | - | -
beta-glucuronidase reaction product export Hesperetin, periplasmatic | Hesperetin [cytosol] -> Hesperetin [periplasm] | several | - | - | -
Hesperetin diffusion extracellular to periplasm | Hesperetin [extracellular space] <-> Hesperetin [periplasm] | several | - | - | -
Hypoxanthine diffusion extracellular to periplasm | Hypoxanthine [extracellular space] <-> Hypoxanthine [periplasm] | several | - | - | -
Hypoxanthine transport irreversible, periplasmatic | Hypoxanthine [periplasm] -> Hypoxanthine [cytosol] | several | - | - | -
proton diffusion extracellular to periplasm | proton [extracellular space] <-> proton [periplasm] | several | - | - | -
ibuprofen acyl glucuronide diffusion extracellular to periplasm | ibuprofen acyl glucuronide [extracellular space] <-> ibuprofen acyl glucuronide [periplasm] | several | - | - | -
Glucuronate transport in via proton symport ibuprofen acyl glucuronide, periplasmatic | proton [periplasm] + ibuprofen acyl glucuronide [periplasm] -> proton [cytosol] + ibuprofen acyl glucuronide [cytosol] | several | - | - | -
beta-glucuronidase reaction product export ibuprofen-S, periplasmatic | ibuprofen-S [cytosol] -> ibuprofen-S [periplasm] | several | - | - | -
ibuprofen-S diffusion extracellular to periplasm | ibuprofen-S [extracellular space] <-> ibuprofen-S [periplasm] | several | - | - | -
L-Idonate diffusion extracellular to periplasm | L-Idonate [extracellular space] <-> L-Idonate [periplasm] | several | - | - | -
L-idonate transport via proton symport, reversible, periplasmatic | proton [periplasm] + L-Idonate [periplasm] <-> proton [cytosol] + L-Idonate [cytosol] | several | 3.6.3 | - | -
L-isoleucine diffusion extracellular to periplasm | L-isoleucine [extracellular space] <-> L-isoleucine [periplasm] | several | - | - | -
L-isoleucine transport via ABC system, periplasmatic | ATP [cytosol] + Water [cytosol] + L-isoleucine [periplasm] -> ADP [cytosol] + proton [cytosol] + L-isoleucine [cytosol] + hydrogenphosphate [cytosol] | several | - | - | -
L-isoleucine reversible transport via proton symport, periplasmatic | proton [periplasm] + L-isoleucine [periplasm] <-> proton [cytosol] + L-isoleucine [cytosol] | several | - | - | -
Indomethacin Glucuronide diffusion extracellular to periplasm | Indomethacin Glucuronide [extracellular space] <-> Indomethacin Glucuronide [periplasm] | several | - | - | -
Glucuronate transport in via proton symport Indomethacin Glucuronide, periplasmatic | proton [periplasm] + Indomethacin Glucuronide [periplasm] -> proton [cytosol] + Indomethacin Glucuronide [cytosol] | several | - | - | -
beta-glucuronidase reaction product export Indomethacin, periplasmatic | Indomethacin [cytosol] -> Indomethacin [periplasm] | several | - | - | -
Indomethacin diffusion extracellular to periplasm | Indomethacin [extracellular space] <-> Indomethacin [periplasm] | several | - | - | -
indole-3-acetate diffusion extracellular to periplasm | indole-3-acetate [extracellular space] <-> indole-3-acetate [periplasm] | several | - | - | -
Indole-3-acetate transport in via proton symport reversible, periplasmatic | proton [periplasm] + indole-3-acetate [periplasm] <-> proton [cytosol] + indole-3-acetate [cytosol] | several | - | - | -
Indole diffusion extracellular to periplasm | Indole [extracellular space] <-> Indole [periplasm] | several | - | - | -
Indole transport via proton symport, reversible, periplasmatic | proton [periplasm] + Indole [periplasm] <-> proton [cytosol] + Indole [cytosol] | several | - | - | -
Inosine diffusion extracellular to periplasm | Inosine [extracellular space] <-> Inosine [periplasm] | several | - | - | -
Inosine Transport in via Proton Symport, Reversible, periplasmatic | proton [periplasm] + Inosine [periplasm] <-> proton [cytosol] + Inosine [cytosol] | several | - | - | -
Indanyl Glucuronide M1 diffusion extracellular to periplasm | Indanyl Glucuronide M1 [extracellular space] <-> Indanyl Glucuronide M1 [periplasm] | several | - | - | -
Glucuronate transport in via proton symport Indanyl Glucuronide M1, periplasmatic | proton [periplasm] + Indanyl Glucuronide M1 [periplasm] -> proton [cytosol] + Indanyl Glucuronide M1 [cytosol] | several | - | - | -
beta-glucuronidase reaction product export Indinavir, periplasmatic | Indinavir [cytosol] -> Indinavir [periplasm] | several | - | - | -
Indinavir diffusion extracellular to periplasm | Indinavir [extracellular space] <-> Indinavir [periplasm] | several | - | - | -
Isethionic acid diffusion extracellular to periplasm | Isethionic acid [extracellular space] <-> Isethionic acid [periplasm] | several | - | - | -
isethionate transport via ABC system, periplasmatic | ATP [cytosol] + Water [cytosol] + Isethionic acid [periplasm] -> ADP [cytosol] + proton [cytosol] + Isethionic acid [cytosol] + hydrogenphosphate [cytosol] | several | - | - | -
Isoniazid diffusion extracellular to periplasm | Isoniazid [extracellular space] <-> Isoniazid [periplasm] | several | - | - | -
Isoniazid permease, periplasmatic | Isoniazid [periplasm] <-> Isoniazid [cytosol] | several | - | - | -
Isosorbide 5-Mononitrate 2-Beta-D-Glucuronide diffusion extracellular to periplasm | Isosorbide 5-Mononitrate 2-Beta-D-Glucuronide [extracellular space] <-> Isosorbide 5-Mononitrate 2-Beta-D-Glucuronide [periplasm] | several | - | - | -
Glucuronate transport in via proton symport Isosorbide 5-Mononitrate 2-Beta-D-Glucuronide, periplasmatic | proton [periplasm] + Isosorbide 5-Mononitrate 2-Beta-D-Glucuronide [periplasm] -> proton [cytosol] + Isosorbide 5-Mononitrate 2-Beta-D-Glucuronide [cytosol] | several | - | - | -
beta-glucuronidase reaction product export Isosorbide 5-Mononitrate, periplasmatic | Isosorbide 5-Mononitrate [cytosol] -> Isosorbide 5-Mononitrate [periplasm] | several | - | - | -
Isosorbide 5-Mononitrate  diffusion extracellular to periplasm | Isosorbide 5-Mononitrate [extracellular space] <-> Isosorbide 5-Mononitrate [periplasm] | several | - | - | -
Ketoprofen Glucuronide diffusion extracellular to periplasm | Ketoprofen Glucuronide [extracellular space] <-> Ketoprofen Glucuronide [periplasm] | several | - | - | -
Glucuronate transport in via proton symport Ketoprofen Glucuronide, periplasmatic | proton [periplasm] + Ketoprofen Glucuronide [periplasm] -> proton [cytosol] + Ketoprofen Glucuronide [cytosol] | several | - | - | -
beta-glucuronidase reaction product export Ketoprofen (2-(3-Benzoylphenyl)Propionic Acid), periplasmatic | Ketoprofen (2-(3-Benzoylphenyl)Propionic Acid) [cytosol] -> Ketoprofen (2-(3-Benzoylphenyl)Propionic Acid) [periplasm] | several | - | - | -
Ketoprofen (2-(3-Benzoylphenyl)Propionic Acid) diffusion extracellular to periplasm | Ketoprofen (2-(3-Benzoylphenyl)Propionic Acid) [extracellular space] <-> Ketoprofen (2-(3-Benzoylphenyl)Propionic Acid) [periplasm] | several | - | - | -
potassium diffusion extracellular to periplasm | potassium [extracellular space] <-> potassium [periplasm] | several | - | - | -
potassium transport via uniport reversible (facilitated diffusion), periplasmatic | potassium [periplasm] <-> potassium [cytosol] | several | - | - | -
potassium proton antiporter irreversible, periplasmatic | proton [periplasm] + potassium [cytosol] -> proton [cytosol] + potassium [periplasm] | several | - | - | -
Lactulose diffusion extracellular to periplasm | Lactulose [extracellular space] <-> Lactulose [periplasm] | several | - | - | -
Lactulose transport via proton symport, periplasmatic | proton [periplasm] + Lactulose [periplasm] <-> proton [cytosol] + Lactulose [cytosol] | several | - | - | -
D-lactate diffusion extracellular to periplasm | D-lactate [extracellular space] <-> D-lactate [periplasm] | several | - | - | -
D-Lactate Transport via Proton Symport, periplasmatic | proton [periplasm] + D-lactate [periplasm] <-> proton [cytosol] + D-lactate [cytosol] | several | - | - | -
L-lactate diffusion extracellular to periplasm | L-lactate [extracellular space] <-> L-lactate [periplasm] | several | - | - | -
L-Lactate Reversible Transport via Proton Symport, periplasmatic | proton [periplasm] + L-lactate [periplasm] <-> proton [cytosol] + L-lactate [cytosol] | several | - | - | -
Lactose diffusion extracellular to periplasm | Lactose [extracellular space] <-> Lactose [periplasm] | several | - | - | -
lactose transport via ABC system (import), periplasmatic | ATP [cytosol] + Water [cytosol] + Lactose [periplasm] -> ADP [cytosol] + proton [cytosol] + Lactose [cytosol] + hydrogenphosphate [cytosol] | several | - | - | -
Lactose transport via proton symport, periplasmatic | proton [periplasm] + Lactose [periplasm] <-> proton [cytosol] + Lactose [cytosol] | several | - | - | -
L-cysteate(1-) diffusion extracellular to periplasm | L-cysteate(1-) [extracellular space] <-> L-cysteate(1-) [periplasm] | several | - | - | -
L-cysteate transport via ABC system, periplasmatic | L-cysteate(1-) [periplasm] + ATP [cytosol] + Water [cytosol] -> L-cysteate(1-) [cytosol] + ADP [cytosol] + proton [cytosol] + hydrogenphosphate [cytosol] | several | - | - | -
L-leucine diffusion extracellular to periplasm | L-leucine [extracellular space] <-> L-leucine [periplasm] | several | - | - | -
L-leucine transport via ABC system, periplasmatic | ATP [cytosol] + Water [cytosol] + L-leucine [periplasm] -> ADP [cytosol] + proton [cytosol] + L-leucine [cytosol] + hydrogenphosphate [cytosol] | several | - | - | -
L-leucine reversible transport via proton symport, periplasmatic | proton [periplasm] + L-leucine [periplasm] <-> proton [cytosol] + L-leucine [cytosol] | several | - | - | -
beta-glucuronidase reaction product export Losartan-E3174/ losartan-M6, periplasmatic | Losartan-E3174/ losartan-M6 [cytosol] -> Losartan-E3174/ losartan-M6 [periplasm] | several | - | - | -
Losartan-E3174/ losartan-M6 diffusion extracellular to periplasm | Losartan-E3174/ losartan-M6 [extracellular space] <-> Losartan-E3174/ losartan-M6 [periplasm] | several | - | - | -
Losartan-N1-glucuronide diffusion extracellular to periplasm | Losartan-N1-glucuronide [extracellular space] <-> Losartan-N1-glucuronide [periplasm] | several | - | - | -
Glucuronate transport in via proton symport Losartan-N1-glucuronide, periplasmatic | proton [periplasm] + Losartan-N1-glucuronide [periplasm] -> proton [cytosol] + Losartan-N1-glucuronide [cytosol] | several | - | - | -
Losartan-M4 (glucuronide derivative) diffusion extracellular to periplasm | Losartan-M4 (glucuronide derivative) [extracellular space] <-> Losartan-M4 (glucuronide derivative) [periplasm] | several | - | - | -
Glucuronate transport in via proton symport Losartan-M4 (glucuronide derivative), periplasmatic | proton [periplasm] + Losartan-M4 (glucuronide derivative) [periplasm] -> proton [cytosol] + Losartan-M4 (glucuronide derivative) [cytosol] | several | - | - | -
Losartan-N2-glucuronide / Losartan-M7 diffusion extracellular to periplasm | Losartan-N2-glucuronide / Losartan-M7 [extracellular space] <-> Losartan-N2-glucuronide / Losartan-M7 [periplasm] | several | - | - | -
Glucuronate transport in via proton symport Losartan-N2-glucuronide / Losartan-M7, periplasmatic | proton [periplasm] + Losartan-N2-glucuronide / Losartan-M7 [periplasm] -> proton [cytosol] + Losartan-N2-glucuronide / Losartan-M7 [cytosol] | several | - | - | -
beta-glucuronidase reaction product export Losartan, periplasmatic | Losartan [cytosol] -> Losartan [periplasm] | several | - | - | -
Losartan diffusion extracellular to periplasm | Losartan [extracellular space] <-> Losartan [periplasm] | several | - | - | -
Glycodeoxycholic Acid diffusion extracellular to periplasm | Glycodeoxycholic Acid [extracellular space] <-> Glycodeoxycholic Acid [periplasm] | several | - | - | -
Maltohexaose diffusion extracellular to periplasm | Maltohexaose [extracellular space] <-> Maltohexaose [periplasm] | several | - | - | -
maltohexaose transport via ABC system, periplasmatic | ATP [cytosol] + Water [cytosol] + Maltohexaose [periplasm] -> ADP [cytosol] + proton [cytosol] + Maltohexaose [cytosol] + hydrogenphosphate [cytosol] | several | - | - | -
maltotriose diffusion extracellular to periplasm | maltotriose [extracellular space] <-> maltotriose [periplasm] | several | - | - | -
Maltotriose transport via ABC system, periplasmatic | ATP [cytosol] + Water [cytosol] + maltotriose [periplasm] -> ADP [cytosol] + proton [cytosol] + maltotriose [cytosol] + hydrogenphosphate [cytosol] | several | 3.6.3 | - | -
Maltose diffusion extracellular to periplasm | Maltose [extracellular space] <-> Maltose [periplasm] | several | - | - | -
maltose transport via ABC system, periplasmatic | ATP [cytosol] + Water [cytosol] + Maltose [periplasm] -> ADP [cytosol] + proton [cytosol] + Maltose [cytosol] + hydrogenphosphate [cytosol] | several | 3.6.3.19 | - | -
maltose transport via PEP:Pyr PTS, periplasmatic | Maltose [periplasm] + Phosphoenolpyruvate [cytosol] -> Maltose 6-phosphate [cytosol] + Pyruvate [cytosol] | several | - | - | -
(S)-malate(2-) diffusion extracellular to periplasm | L-malate [extracellular space] <-> L-malate [periplasm] | several | - | - | -
na1[c]/malate symporter, periplasmatic | L-malate [periplasm] + Sodium [periplasm] <-> L-malate [cytosol] + Sodium [cytosol] | several | - | - | -
L-malate reversible transport via proton symport, periplasmatic | proton [periplasm] + L-malate [periplasm] <-> proton [cytosol] + L-malate [cytosol] | several | - | - | -
Malate transport via proton symport (2 H), periplasmatic | 2 proton [periplasm] + L-malate [periplasm] -> 2 proton [cytosol] + L-malate [cytosol] | several | - | - | -
D-Mannose 6-phosphate diffusion extracellular to periplasm | D-Mannose 6-phosphate [extracellular space] <-> D-Mannose 6-phosphate [periplasm] | several | - | - | -
Mannose-6-phosphate transport via phosphate antiport, periplasmatic | D-Mannose 6-phosphate [periplasm] + 2 hydrogenphosphate [cytosol] -> D-Mannose 6-phosphate [cytosol] + 2 hydrogenphosphate [periplasm] | several | - | - | -
mannotriose (beta-1,4) diffusion extracellular to periplasm | mannotriose (beta-1,4) [extracellular space] <-> mannotriose (beta-1,4) [periplasm] | several | - | - | -
mannotriose transport via ABC transporter, periplasmatic | ATP [cytosol] + Water [cytosol] + mannotriose (beta-1,4) [periplasm] -> ADP [cytosol] + proton [cytosol] + mannotriose (beta-1,4) [cytosol] + hydrogenphosphate [cytosol] | several | - | - | -
D-Mannose diffusion extracellular to periplasm | D-Mannose [extracellular space] <-> D-Mannose [periplasm] | several | - | - | -
mannose transport via ABC transporter, periplasmatic | ATP [cytosol] + Water [cytosol] + D-Mannose [periplasm] -> ADP [cytosol] + proton [cytosol] + D-Mannose [cytosol] + hydrogenphosphate [cytosol] | several | - | - | -
D-mannose transport via PEP:Pyr PTS, periplasmatic | D-Mannose [periplasm] + Phosphoenolpyruvate [cytosol] -> D-Mannose 6-phosphate [cytosol] + Pyruvate [cytosol] | several | - | - | -
Midazolam-Glucuronide diffusion extracellular to periplasm | Midazolam-Glucuronide [extracellular space] <-> Midazolam-Glucuronide [periplasm] | several | - | - | -
Glucuronate transport in via proton symport Midazolam-glucuronide, periplasmatic | proton [periplasm] + Midazolam-Glucuronide [periplasm] -> proton [cytosol] + Midazolam-Glucuronide [cytosol] | several | - | - | -
Midazolam Glucuronide diffusion extracellular to periplasm | Midazolam Glucuronide [extracellular space] <-> Midazolam Glucuronide [periplasm] | several | - | - | -
Glucuronate transport in via proton symport Midazolam Glucuronide, periplasmatic | proton [periplasm] + Midazolam Glucuronide [periplasm] -> proton [cytosol] + Midazolam Glucuronide [cytosol] | several | - | - | -
beta-glucuronidase reaction product export Midazolam, periplasmatic | Midazolam [cytosol] -> Midazolam [periplasm] | several | - | - | -
Midazolam diffusion extracellular to periplasm | Midazolam [extracellular space] <-> Midazolam [periplasm] | several | - | - | -
methanol diffusion extracellular to periplasm | methanol [extracellular space] <-> methanol [periplasm] | several | - | - | -
Methanol Diffusion, periplasmatic | methanol [periplasm] <-> methanol [cytosol] | several | - | - | -
L-methionyl-L-alanine diffusion extracellular to periplasm | L-methionyl-L-alanine [extracellular space] <-> L-methionyl-L-alanine [periplasm] | several | - | - | -
L-methionyl-L-alanine transport via ABC system, periplasmatic | ATP [cytosol] + Water [cytosol] + L-methionyl-L-alanine [periplasm] -> ADP [cytosol] + proton [cytosol] + L-methionyl-L-alanine [cytosol] + hydrogenphosphate [cytosol] | several | - | - | -
L-methionine-R-sulfoxide diffusion extracellular to periplasm | L-methionine-R-sulfoxide [extracellular space] <-> L-methionine-R-sulfoxide [periplasm] | several | - | - | -
L-methionine R-oxide transport via ABC system, periplasmatic | ATP [cytosol] + Water [cytosol] + L-methionine-R-sulfoxide [periplasm] -> ADP [cytosol] + proton [cytosol] + L-methionine-R-sulfoxide [cytosol] + hydrogenphosphate [cytosol] | several | - | - | -
L-Methionine Sulfoxide diffusion extracellular to periplasm | L-Methionine Sulfoxide [extracellular space] <-> L-Methionine Sulfoxide [periplasm] | several | - | - | -
L-methionine S-oxide transport via ABC system, periplasmatic | ATP [cytosol] + Water [cytosol] + L-Methionine Sulfoxide [periplasm] -> ADP [cytosol] + proton [cytosol] + L-Methionine Sulfoxide [cytosol] + hydrogenphosphate [cytosol] | several | - | - | -
D-Methionine diffusion extracellular to periplasm | D-Methionine [extracellular space] <-> D-Methionine [periplasm] | several | - | - | -
D-methionine transport via ABC system, periplasmatic | ATP [cytosol] + Water [cytosol] + D-Methionine [periplasm] -> ADP [cytosol] + proton [cytosol] + D-Methionine [cytosol] + hydrogenphosphate [cytosol] | several | - | - | -
L-methionine diffusion extracellular to periplasm | L-methionine [extracellular space] <-> L-methionine [periplasm] | several | - | - | -
L-methionine transport via ABC system, periplasmatic | ATP [cytosol] + Water [cytosol] + L-methionine [periplasm] -> ADP [cytosol] + proton [cytosol] + L-methionine [cytosol] + hydrogenphosphate [cytosol] | several | - | - | -
magnesium diffusion extracellular to periplasm | magnesium [extracellular space] <-> magnesium [periplasm] | several | - | - | -
magnesium transport via ABC system, periplasmatic | ATP [cytosol] + Water [cytosol] + magnesium [periplasm] -> ADP [cytosol] + proton [cytosol] + magnesium [cytosol] + hydrogenphosphate [cytosol] | several | - | - | -
magnesium transport in/out via permease (no H+), periplasmatic | magnesium [cytosol] <-> magnesium [periplasm] | several | - | - | -
Misonidazole Glucuronide diffusion extracellular to periplasm | Misonidazole Glucuronide [extracellular space] <-> Misonidazole Glucuronide [periplasm] | several | - | - | -
Glucuronate transport in via proton symport Misonidazole Glucuronide, periplasmatic | proton [periplasm] + Misonidazole Glucuronide [periplasm] -> proton [cytosol] + Misonidazole Glucuronide [cytosol] | several | - | - | -
beta-glucuronidase reaction product export Misonidazole, periplasmatic | Misonidazole [cytosol] -> Misonidazole [periplasm] | several | - | - | -
Misonidazole diffusion extracellular to periplasm | Misonidazole [extracellular space] <-> Misonidazole [periplasm] | several | - | - | -
Menaquinone Secretion/ Uptake (Menaquinone 8), periplasmatic | Menaquinone 8 [cytosol] <-> Menaquinone 8 [periplasm] | several | - | - | -
Menaquinone 8 diffusion extracellular to periplasm | Menaquinone 8 [extracellular space] <-> Menaquinone 8 [periplasm] | several | - | - | -
Mn2+ diffusion extracellular to periplasm | Mn2+ [extracellular space] <-> Mn2+ [periplasm] | several | - | - | -
manganese transport via ABC system, periplasmatic | ATP [cytosol] + Water [cytosol] + Mn2+ [periplasm] -> ADP [cytosol] + proton [cytosol] + Mn2+ [cytosol] + hydrogenphosphate [cytosol] | several | - | - | -
manganese transport in via proton symport, periplasmatic | proton [periplasm] + Mn2+ [periplasm] -> proton [cytosol] + Mn2+ [cytosol] | several | - | - | -
D-Mannitol diffusion extracellular to periplasm | D-Mannitol [extracellular space] <-> D-Mannitol [periplasm] | several | - | - | -
mannitol transport via PEP:Pyr PTS, periplasmatic | D-Mannitol [periplasm] + Phosphoenolpyruvate [cytosol] -> D-Mannitol 1-phosphate [cytosol] + Pyruvate [cytosol] | several | - | - | -

Subsystem: Transport, periplasmatic